One subsystem of Path2Models BMID000000142584, a genome-scale metabolic model of Raoultella ornithinolytica B6: 19 reactions and 21 genes.
The model assigns no subsystems; reactions are grouped by the KEGG pathway of their KEGG reaction, so a group may be only a fragment of its pathway. Arrows are two-way because the pipeline did not curate directions.

1. D-glucose-6-phosphate:NADP+ 1-oxidoreductase, EC 1.1.1.49
   H(+) + 6-O-phosphono-D-glucono-1,5-lactone + NADPH <=> NADP(+) + beta-D-glucose 6-phosphate(2-)  (intracellular)
   Genes: RORB6_02930
   KEGG R00835, R02736

2. 6-phospho-D-gluconate:NADP+ 2-oxidoreductase (decarboxylating), EC 1.1.1.-, 1.1.1.44
   CO(2) + D-ribulose 5-phosphate(2-) + NADPH <=> 6-phosphonatooxy-D-gluconate + NADP(+)  (intracellular)
   Genes: RORB6_02100
   KEGG R01528

3. Isocitrate:NADP+ oxidoreductase (decarboxylating), EC 1.1.1.42
   CO(2) + 2-oxoglutarate + NADPH <=> NADP(+) + isocitrate(3-)  (intracellular)
   Genes: RORB6_08925
   KEGG R00267

4. glutathione:NADP+ oxidoreductase, EC 1.6.4.2, 1.8.1.7
   H(+) + glutathione disulfide(2-) + NADPH <=> NADP(+) + 2 glutathione  (intracellular)
   Genes: RORB6_20000
   KEGG R00115

5. glutathione:hydrogen-peroxide oxidoreductase, EC 1.11.1.9
   hydrogen peroxide + 2 glutathione <=> glutathione disulfide(2-) + 2 H2O  (intracellular)
   Genes: RORB6_04105 or RORB6_05960
   KEGG R00274

6. gamma-L-glutamyl-L-cysteine:glycine ligase (ADP-forming), EC 6.3.2.3
   H(+) + glutathione + ADP + phosphate <=> glycine + ATP + L-gamma-glutamyl-L-cysteinate(1-)  (intracellular)
   Genes: RORB6_22595
   KEGG R00497

7. L-glutamate:L-cysteine gamma-ligase (ADP-forming), EC 6.3.2.2
   H(+) + L-gamma-glutamyl-L-cysteinate(1-) + ADP + phosphate <=> ATP + L-cysteine zwitterion + L-glutamate  (intracellular)
   Genes: RORB6_24115
   KEGG R00894

8. L-cysteinylglycine dipeptidase, EC 3.4.11.1, 3.4.11.2, 3.4.11.23, 3.4.13.-, 3.4.13.18, 3.4.13.3
   H2O + L-cysteinylglycine <=> glycine + L-cysteine zwitterion  (intracellular)
   Genes: RORB6_09990 or RORB6_16240 or RORB6_00295 or RORB6_13960
   KEGG R00899

9. R04951, EC 3.4.11.1, 3.4.11.2, 3.4.11.23, 3.4.13.-
   H2O + R-S-Cysteinylglycine <=> S-alkyl-L-cysteine + glycine  (intracellular)
   Genes: RORB6_09990 or RORB6_16240 or RORB6_00295 or RORB6_13960
   KEGG R04951

10. (5-Glutamyl)-peptide:amino-acid 5-glutamyltransferase, EC 2.3.2.2
   H2O + R-S-Glutathione <=> H(+) + R-S-Cysteinylglycine + L-glutamate  (intracellular)
   Genes: RORB6_09670 or RORB6_20405
   KEGG R03916

11. glutathione gamma-glutamylaminopeptidase, EC 2.3.2.2, 3.4.11.4, 3.4.19.13
   H2O + glutathione <=> L-cysteinylglycine + L-glutamate  (intracellular)
   Genes: RORB6_09670 or RORB6_20405
   KEGG R00494

12. glutathione:L-amino-acid 5-glutamyltransferase, EC 2.3.2.2
   H(+) + an L-amino acid + glutathione <=> 5-L-glutamyl amino acid + L-cysteinylglycine  (intracellular)
   Genes: RORB6_09670 or RORB6_20405
   KEGG R01262

13. RX:glutathione R-transferase, EC 2.5.1.18
   hexyl group + R-S-Glutathione <=> glutathione + RX  (intracellular)
   Genes: RORB6_01050 or RORB6_05075 or RORB6_17145 or RORB6_19990
   KEGG R03522

14. gamma-L-glutamyl-L-cysteinyl-glycine:spermidine ligase (ADP-forming), EC 6.3.1.8, 6.3.1.9
   H(+) + glutathionylspermidinium(2+) + ADP + phosphate <=> spermidine(3+) + ATP + glutathione  (intracellular)
   Genes: RORB6_22230
   KEGG R01917

15. gamma-L-glutamyl-L-cysteinyl-glycine:spermidine amidase, EC 3.5.1.-, 3.5.1.78
   spermidine(3+) + glutathione <=> glutathionylspermidinium(2+) + H2O  (intracellular)
   Genes: RORB6_22230
   KEGG R01918

16. S-adenosylmethioninamine:putrescine 3-aminopropyltransferase, EC 2.5.1.16
   H(+) + spermidine(3+) + 5'-S-methyl-5'-thioadenosine <=> putrescine + S-adenosylmethioninaminium  (intracellular)
   Genes: RORB6_14550
   KEGG R01920

17. S-adenosylmethioninamine:spermidine 3-aminopropyltransferase, EC 2.5.1.16, 2.5.1.22
   H(+) + 5'-S-methyl-5'-thioadenosine + spermine(4+) <=> spermidine(3+) + S-adenosylmethioninaminium  (intracellular)
   Genes: RORB6_14550
   KEGG R02869

18. S-adenosylmethioninamine:cadaverine 3-aminopropyltransferase, EC 2.5.1.16
   H(+) + 5'-S-methyl-5'-thioadenosine + aminopropylcadaverine <=> S-adenosylmethioninaminium + cadaverine  (intracellular)
   Genes: RORB6_14550
   KEGG R08359

19. L-ornithine carboxy-lyase (putrescine-forming), EC 4.1.1.17
   H(+) + L-ornithinium(1+) <=> putrescine + CO(2)  (intracellular)
   Genes: RORB6_22440
   KEGG R00670

Genes: RORB6_02100, RORB6_02930, RORB6_14550, RORB6_22440, RORB6_09990, RORB6_16240, RORB6_00295, RORB6_13960, RORB6_09670, RORB6_20405, RORB6_04105, RORB6_05960, RORB6_08925, RORB6_22595, RORB6_24115, RORB6_01050, RORB6_05075, RORB6_17145, RORB6_19990, RORB6_22230, RORB6_20000

Subsystem: Glutathione metabolism